GCA_030296915.1 (dienerlab/2026_strain_course): L-isoleucine biosynthesis II
Organism: an organism or community that the file does not name
17 reactions and 8 genes.

- NAD + D-erythro-3-Methylmalate => CO2 + NADH + 2-Oxobutyrate in the cytosol. (2R,3S)-3-methylmalate:NAD+ oxidoreductase (EC 1.1.1.85), encoded by AP028031_1_1596.
- 2-Hydroxyethyl-ThPP + 2-Oxobutyrate <=> TPP + 2-Aceto-2-hydroxybutanoate in the cytosol. (S)-2-Aceto-2-hydroxybutanoate pyruvate-lyase (carboxylating) (EC 2.2.1.6), encoded by AP028031_1_1594 or AP028031_1_1645.
- H+ + Pyruvate + TPP => CO2 + 2-Hydroxyethyl-ThPP in the cytosol. pyruvate:thiamin diphosphate acetaldehydetransferase (decarboxylating) (EC 2.2.1.6), encoded by AP028031_1_1594 or AP028031_1_1645.
- ALCTT + TPP <=> Pyruvate + 2-Hydroxyethyl-ThPP in the cytosol. 2-Acetolactate pyruvate-lyase (carboxylating) (EC 2.2.1.6), encoded by AP028031_1_1594 or AP028031_1_1645.
- H+ + 2 Pyruvate => CO2 + ALCTT in the cytosol. pyruvate:pyruvate acetaldehydetransferase (decarboxylating) (EC 2.2.1.6), encoded by AP028031_1_1594 or AP028031_1_1645.
- H+ + Pyruvate + 2-Oxobutyrate => CO2 + 2-Aceto-2-hydroxybutanoate in the cytosol. pyruvate:2-oxobutanoate acetaldehydetransferase (decarboxylating) (EC 2.2.1.6), encoded by AP028031_1_1594 or AP028031_1_1645.
- H+ + NADPH + 2-Aceto-2-hydroxybutanoate <=> NADP + 2,3-Dihydroxy-3-methylvalerate in the cytosol. ketol-acid reductoisomerase (2-Acetolactate) (EC 1.1.1.86), encoded by AP028031_1_1203.
- 2,3-Dihydroxy-3-methylvalerate => H2O + 3MOP in the cytosol. (R)-2,3-Dihydroxy-3-methylpentanoate hydro-lyase (EC 4.2.1.9), encoded by AP028031_1_1595.
- 2-Oxoglutarate + L-Isoleucine <=> L-Glutamate + 3MOP in the cytosol. L-Isoleucine:2-oxoglutarate aminotransferase (EC 2.6.1.42), encoded by AP028031_1_1959.
- 2-Oxoglutarate + L-Leucine <=> L-Glutamate + 4MOP in the cytosol. L-Leucine:2-oxoglutarate aminotransferase (EC 2.6.1.42), encoded by AP028031_1_1959.
- 2-Oxoglutarate + L-Valine <=> L-Glutamate + 3-Methyl-2-oxobutanoate in the cytosol. L-Valine:2-oxoglutarate aminotransferase (EC 2.6.1.42), encoded by AP028031_1_1959.
- 2,3-Dihydroxy-3-methylvalerate => H2O + (R)-2-Oxo-3-methylpentanoate in the cytosol. dihydroxy-acid dehydratase (2,3-dihydroxy-3-methylpentanoate) (EC 4.2.1.9), encoded by AP028031_1_1595.
- H+ + 2 Pyruvate => CO2 + (2S)-2-hydroxy-2-methyl-3-oxobutanoate in the cytosol. pyruvate:pyruvate acetaldehydetransferase (decarboxylating) (EC 2.2.1.6), encoded by AP028031_1_1594 or AP028031_1_1645.
- TPP + (2S)-2-hydroxy-2-methyl-3-oxobutanoate <=> Pyruvate + 2-Hydroxyethyl-ThPP in the cytosol. (S)-2-Acetolactate pyruvate-lyase (carboxylating) (EC 2.2.1.6), encoded by AP028031_1_1594 or AP028031_1_1645.
- 2,3-Dihydroxy-isovalerate => H2O + 3-Methyl-2-oxobutanoate in the cytosol. 2,3-Dihydroxy-3-methylbutanoate hydro-lyase (EC 4.2.1.9), encoded by AP028031_1_1595.
- D-Citramalate <=> H2O + Citraconate in the cytosol. (R)-2-Methylmalate hydro-lyase (EC 4.2.1.35), encoded by AP028031_1_749 or AP028031_1_751.
- (2R)-2,3-dihydroxy-3-methylbutanoate => H2O + 3-Methyl-2-oxobutanoate in the cytosol. (R)-2,3-Dihydroxy-3-methylbutanoate hydro-lyase (EC 4.2.1.9), encoded by AP028031_1_1595.